agita_genomic (mishakula-group/Dechloromonas_agitata_GSM): L-methionine degradation III
Organism: an organism or community that the file does not name
17 reactions and 6 genes.

- H+-c0 + Pyruvate-c0 + TPP-c0 -> CO2-c0 + 2-Hydroxyethyl-ThPP-c0 in the cytosol. pyruvate:thiamin diphosphate acetaldehydetransferase (decarboxylating) (EC 1.2.4.1), encoded by NZ_KI912532_1_1383531_1382638 and (NZ_KI912532_1_2337669_2335999 or NZ_KI912532_1_3446286_3444598) and NZ_KI912532_1_3444569_3444081.
- NAD-c0 + Ethanol-c0 <-> H+-c0 + NADH-c0 + Acetaldehyde-c0 in the cytosol. ethanol:NAD+ oxidoreductase (EC 1.1.1.1), encoded by NZ_KI912532_1_1578478_1579611.
- NAD-c0 + Retinol-c0 <-> H+-c0 + NADH-c0 + Retinal-c0 in the cytosol. retinol:NAD+ oxidoreductase (EC 1.1.1.1), encoded by NZ_KI912532_1_1578478_1579611.
- H+-c0 + NADH-c0 + Propanal-c0 <-> NAD-c0 + Optal-c0 in the cytosol. Propane-1,3-diol:NAD+ 1-oxidoreductase (EC 1.1.1.202), encoded by NZ_KI912532_1_1578478_1579611.
- NAD-c0 + Glycerol-c0 -> H+-c0 + NADH-c0 + D-Glyceraldehyde-c0 in the cytosol. Glycerol:NAD+ oxidoreductase (EC 1.1.1.21, 1.1.1.139), encoded by NZ_KI912532_1_1578478_1579611 or NZ_KI912532_1_2258826_2259962. Closed in the default model.
- NAD-c0 + 2-phenylethanol-c0 <-> H+-c0 + NADH-c0 + alpha-Tolualdehyde-c0 in the cytosol. Phenylethylalcohol:NAD+ oxidoreductase (EC 1.1.1.1), encoded by NZ_KI912532_1_1578478_1579611.
- NAD-c0 + Tyrosol <-> H+-c0 + NADH-c0 + 4-Hydroxyphenylacetaldehyde-c0 in the cytosol. 4-Hydroxyphenylethanol:NAD+ oxidoreductase (EC 1.1.1.1), encoded by NZ_KI912532_1_1578478_1579611.
- NAD-c0 + 5beta-Cholestane-3alpha,7alpha,26-triol <-> H+-c0 + NADH-c0 + 3alpha,7alpha-Dihydroxy-5beta-cholestan-26-al in the cytosol. rxn03282 (EC 1.1.1.1), encoded by NZ_KI912532_1_1578478_1579611.
- NAD-c0 + 3,4-Dihydroxyphenylethyleneglycol-c0 <-> H+-c0 + NADH-c0 + 3,4-Dihydroxymandelaldehyde-c0 in the cytosol. 3,4-dihydroxyphenylethyleneglycol:NAD+ oxidoreductase (EC 1.1.1.1), encoded by NZ_KI912532_1_1578478_1579611.
- NAD-c0 + Isoamyl alcohol-c0 <-> H+-c0 + NADH-c0 + 3-Methylbutanal-c0 in the cytosol. 3-Methylbutanol:NAD(P) oxidoreductase (EC 1.1.1.1), encoded by NZ_KI912532_1_1578478_1579611.
- NAD-c0 + 1-Naphthalenemethanol <-> H+-c0 + NADH-c0 + 1-Naphthaldehyde in the cytosol. 1-hydroxymethylnaphthalene:NAD+ oxidoreductase (EC 1.1.1.1), encoded by NZ_KI912532_1_1578478_1579611.
- NAD-c0 + (2-Naphthyl)methanol <-> H+-c0 + NADH-c0 + 2-Naphthaldehyde in the cytosol. (2-naphthyl)methanol:NAD+ oxidoreductase (EC 1.1.1.1), encoded by NZ_KI912532_1_1578478_1579611.
- H+-c0 + NADH-c0 + Aldophosphamide <-> NAD-c0 + Alcophosphamide in the cytosol. alcophosphamide:NAD+ oxidoreductase (EC 1.1.1.1), encoded by NZ_KI912532_1_1578478_1579611.
- NAD-c0 + 2-Phenyl-1,3-propanediol monocarbamate <-> H+-c0 + NADH-c0 + 3-Carbamoyl-2-phenylpropionaldehyde in the cytosol. 2-phenyl-1,3-propanediol monocarbamate:NAD+ oxidoreductase (EC 1.1.1.1), encoded by NZ_KI912532_1_1578478_1579611.
- NAD-c0 + 4-Hydroxy-5-phenyltetrahydro-1,3-oxazin-2-one <-> H+-c0 + NADH-c0 + 5-Phenyl-1,3-oxazinane-2,4-dione in the cytosol. 4-hydroxy-5-phenyltetrahydro-1,3-oxazin-2-one:NAD+ oxidoreductase (EC 1.1.1.1), encoded by NZ_KI912532_1_1578478_1579611.
- NAD-c0 + trans-3-Chloro-2-propene-1-ol <-> H+-c0 + NADH-c0 + 3-Chloroallyl aldehyde in the cytosol. trans-3-Chloro-2-propene-1-ol:NAD+ oxidoreductase (EC 1.1.1.1), encoded by NZ_KI912532_1_1578478_1579611.
- NAD-c0 + cis-3-Chloro-2-propene-1-ol <-> H+-c0 + NADH-c0 + cis-3-Chloroallyl aldehyde in the cytosol. cis-3-Chloro-2-propene-1-ol:NAD+ oxidoreductase (EC 1.1.1.1), encoded by NZ_KI912532_1_1578478_1579611.

Genes: NZ_KI912532_1_1383531_1382638, NZ_KI912532_1_2337669_2335999, NZ_KI912532_1_3446286_3444598, NZ_KI912532_1_3444569_3444081, NZ_KI912532_1_1578478_1579611, NZ_KI912532_1_2258826_2259962